Nicotinate and nicotinamide metabolism in Parabacteroides sp. CAG:409
Subsystem of 1262913.0 (lanl/friendlyNets), a genome-scale metabolic model of Parabacteroides sp. CAG:409. It holds 15 reactions and 14 genes.
The model file names no subsystems; reactions are grouped by the subsystem or pathway that their identifiers have in BiGG, VMH, KEGG or MetaCyc, so a group may be only a fragment of its pathway.

1. NAD+ phosphohydrolase (rxn00076_c0), EC 3.6.1.22, 3.6.1.9
   H2O + NAD → AMP + 2 H+ + Nicotinamide ribonucleotide  (cytosol)
   Genes: CDE63254.1

2. Nicotinamide ribonucleotide phosphohydrolase (rxn01670_c0), EC 3.1.3.5
   Nicotinamide ribonucleotide + H2O → N-Ribosylnicotinamide + Phosphate  (cytosol)
   Genes: CDE62092.1 or CDE59522.1

3. N-Ribosylnicotinamide:orthophosphate ribosyltransferase (rxn01646_c0), EC 2.4.2.1
   Phosphate + N-Ribosylnicotinamide ⇌ Nicotinamide + H+ + Ribose 1-phosphate  (cytosol)
   Genes: CDE59106.1 or CDE64032.1

4. Nicotinate D-ribonucleoside:orthophosphate ribosyltransferase (rxn01647_c0), EC 2.4.2.1
   Phosphate + Nicotinate D-ribonucleoside ⇌ H+ + Niacin + Ribose 1-phosphate  (cytosol)
   Genes: CDE59106.1 or CDE64032.1

5. nicotinic acid mononucleotide pyrophosphorylase (rxn08981_c0), EC 2.4.2.11, 6.3.4.21
   Niacin + H2O + ATP + PRPP → ADP + Phosphate + PPi + H+ + Nicotinate ribonucleotide  (cytosol)
   Genes: CDE62243.1

6. Nicotinate D-ribonucleotide phosphohydrolase (rxn02400_c0), EC 3.1.3.5
   Nicotinate ribonucleotide + H2O → Nicotinate D-ribonucleoside + Phosphate  (cytosol)
   Genes: CDE62092.1 or CDE59522.1 or CDE62632.1

7. Nicotinamide-D-ribonucleotide amidohydrolase (rxn01669_c0), EC 3.5.1.42
   H2O + Nicotinamide ribonucleotide ⇌ NH3 + Nicotinate ribonucleotide  (cytosol)
   Genes: CDE60964.1

8. ATP:nicotinamide-nucleotide adenylyltransferase (rxn02155_c0), EC 2.7.7.1, 2.7.7.18
   ATP + Nicotinate ribonucleotide ⇌ Deamido-NAD + PPi  (cytosol)
   Genes: CDE62269.1

9. deamido-NAD+:ammonia ligase (AMP-forming) (rxn00138_c0), EC 6.3.1.5, 6.3.5.1
   ATP + NH3 + Deamido-NAD → NAD + PPi + AMP + 2 H+  (cytosol)
   Genes: CDE61264.1

10. Nicotinate D-ribonucleotide:diphosphate phosphoribosyltransferase (rxn01265_c0), EC 2.4.2.11
   PPi + Nicotinate ribonucleotide ⇌ PRPP + Niacin  (cytosol)
   Genes: CDE62243.1

11. Nicotinate-nucleotide:pyrophosphate phosphoribosyltransferase (carboxylating) (rxn02402_c0), EC 2.4.2.19
   H+ + PRPP + Quinolinate → CO2 + PPi + Nicotinate ribonucleotide  (cytosol)
   Genes: CDE61909.1

12. ATP:nicotinamide-nucleotide adenylyltransferase (rxn00105_c0), EC 2.7.7.1, 2.7.7.18
   ATP + Nicotinamide ribonucleotide → NAD + PPi  (cytosol)
   Genes: CDE62269.1

13. ATP:NAD+ 2'-phosphotransferase (rxn00077_c0), EC 2.7.1.23
   ATP + NAD → NADP + ADP + H+  (cytosol)
   Genes: CDE61435.1

14. L-aspartate:oxygen oxidoreductase (rxn00338_c0), EC 1.4.3.16
   O2 + L-Aspartate → H2O2 + H+ + Iminoaspartate  (cytosol)
   Genes: CDE60719.1

15. glycerone phosphate:iminosuccinate alkyltransferase (cyclizing) (rxn02988_c0), EC 2.5.1.72
   Glycerone-phosphate + Iminoaspartate → Quinolinate + 2 H2O + Phosphate  (cytosol)
   Genes: CDE58611.1